One subsystem of AGORA2 Streptococcus pneumoniae SP14 BS292, a genome-scale metabolic model of Streptococcus pneumoniae SP14 BS292, version 2.01: 4 reactions and 2 genes.

reaction | equation | compartment | EC | gene rule | PMID
L-Glutamate 5-Semialdehyde Dehydratase (Spontaneous) | L-Glutamate 5-semialdehyde → 1-Pyrroline-5-carboxylate + H2O + H+ | cytosol | - | - | -
ornithine carbamoyltransferase | Carbamoyl phosphate + Ornithine ⇌ L-citrulline + H+ + phosphate | cytosol | 2.1.3.3 | 497962.4.1320_21.peg | -
Ornithine Decarboxylase | H+ + Ornithine → CO2 + Putrescine | cytosol | 4.1.1.17 | - | -
Spermidine Synthase | S-Adenosylmethioninamine + Putrescine → 5-Methylthioadenosine + H+ + Spermidine | cytosol | 2.5.1.16 | CGSSP14BS292_RS19395 | -

Genes: 497962.4.1320_21.peg, CGSSP14BS292_RS19395

Subsystem: Urea cycle